A KEGG organism pathway
Organism: Bacillus anthracis Ames Ancestor (Prokaryotes > Bacteria > Bacilli > Bacillus)
Genes are placed on KEGG's reference pathway by orthology. The organism may not use every step.

[Reactions]
- UDP-N-acetyl-alpha-D-glucosamine => UDP-N-acetyl-3-(1-carboxyvinyl)-D-glucosamine. Phosphoenolpyruvate + UDP-N-acetyl-alpha-D-glucosamine <=> UDP-N-acetyl-3-(1-carboxyvinyl)-D-glucosamine + Orthophosphate (R00660, EC 2.5.1.7). Catalysed by UDP-N-acetylglucosamine 1-carboxyvinyltransferase: murA2 (GBAA_5578), murA1 (GBAA_5529).
- UDP-N-acetyl-3-(1-carboxyvinyl)-D-glucosamine => UDP-N-acetylmuramate. UDP-N-acetylmuramate + NAD+ <=> UDP-N-acetyl-3-(1-carboxyvinyl)-D-glucosamine + NADH + H+ (R03191, EC 1.3.1.98). Catalysed by UDP-N-acetylmuramate dehydrogenase: murB1 (GBAA_4048), murB2 (GBAA_5315).
- UDP-N-acetylmuramate => UDP-N-acetylmuramoyl-L-alanine. ATP + UDP-N-acetylmuramate + L-Alanine <=> ADP + Orthophosphate + UDP-N-acetylmuramoyl-L-alanine (R03193, EC 6.3.2.8). Catalysed by UDP-N-acetylmuramate--alanine ligase: murC (GBAA_4938).
- UDP-N-acetylmuramoyl-L-alanine => UDP-N-acetylmuramoyl-L-alanyl-D-glutamate. ATP + UDP-N-acetylmuramoyl-L-alanine + D-Glutamate <=> ADP + Orthophosphate + UDP-N-acetylmuramoyl-L-alanyl-D-glutamate (R02783, EC 6.3.2.9). Catalysed by UDP-N-acetylmuramoylalanine--D-glutamate ligase: murD (GBAA_4051).
- UDP-N-acetylmuramoyl-L-alanyl-gamma-D-glutamyl-L-lysine + D-Alanyl-D-alanine => UDPMurNAc(oyl-L-Ala-D-gamma-Glu-L-Lys-D-Ala-D-Ala). ATP + UDP-N-acetylmuramoyl-L-alanyl-gamma-D-glutamyl-L-lysine + D-Alanyl-D-alanine <=> ADP + Orthophosphate + UDPMurNAc(oyl-L-Ala-D-gamma-Glu-L-Lys-D-Ala-D-Ala) (R04573, EC 6.3.2.10). Catalysed by UDP-N-acetylmuramoyl-tripeptide--D-alanyl-D-alanine ligase: murF (GBAA_0246).
- UDPMurNAc(oyl-L-Ala-D-gamma-Glu-L-Lys-D-Ala-D-Ala) + di-trans,poly-cis-Undecaprenyl phosphate => MurAc(oyl-L-Ala-D-gamma-Glu-L-Lys-D-Ala-D-Ala)-diphospho-undecaprenol. UDPMurNAc(oyl-L-Ala-D-gamma-Glu-L-Lys-D-Ala-D-Ala) + di-trans,poly-cis-Undecaprenyl phosphate <=> UMP + MurAc(oyl-L-Ala-D-gamma-Glu-L-Lys-D-Ala-D-Ala)-diphospho-undecaprenol (R05629, EC 2.7.8.13). Catalysed by phospho-N-acetylmuramoyl-pentapeptide-transferase: mraY (GBAA_4052).
- MurAc(oyl-L-Ala-D-gamma-Glu-L-Lys-D-Ala-D-Ala)-diphospho-undecaprenol => Undecaprenyl-diphospho-N-acetylmuramoyl-(N-acetylglucosamine)-L-alanyl-gamma-D-glutamyl-L-lysyl-D-alanyl-D-alanine. MurAc(oyl-L-Ala-D-gamma-Glu-L-Lys-D-Ala-D-Ala)-diphospho-undecaprenol + UDP-N-acetyl-alpha-D-glucosamine <=> Undecaprenyl-diphospho-N-acetylmuramoyl-(N-acetylglucosamine)-L-alanyl-gamma-D-glutamyl-L-lysyl-D-alanyl-D-alanine + UDP (R05662, EC 2.4.1.227). Catalysed by UDP-N-acetylglucosamine--N-acetylmuramyl-(pentapeptide) pyrophosphoryl-undecaprenol N-acetylglucosamine transferase: murG2 (GBAA_4477), murG1 (GBAA_4049).
- UDP-N-acetylmuramoyl-L-alanyl-D-glutamate => UDP-N-acetylmuramoyl-L-alanyl-gamma-D-glutamyl-meso-2,6-diaminopimelate. ATP + UDP-N-acetylmuramoyl-L-alanyl-D-glutamate + meso-2,6-Diaminoheptanedioate <=> ADP + Orthophosphate + UDP-N-acetylmuramoyl-L-alanyl-gamma-D-glutamyl-meso-2,6-diaminopimelate (R02788, EC 6.3.2.13). Catalysed by UDP-N-acetylmuramoyl-L-alanyl-D-glutamate--2,6-diaminopimelate ligase: murE (GBAA_4053).
- UDP-N-acetylmuramoyl-L-alanyl-gamma-D-glutamyl-meso-2,6-diaminopimelate + D-Alanyl-D-alanine => UDP-N-acetylmuramoyl-L-alanyl-D-glutamyl-6-carboxy-L-lysyl-D-alanyl-D-alanine. ATP + UDP-N-acetylmuramoyl-L-alanyl-gamma-D-glutamyl-meso-2,6-diaminopimelate + D-Alanyl-D-alanine <=> ADP + Orthophosphate + UDP-N-acetylmuramoyl-L-alanyl-D-glutamyl-6-carboxy-L-lysyl-D-alanyl-D-alanine (R04617, EC 6.3.2.10). Catalysed by UDP-N-acetylmuramoyl-tripeptide--D-alanyl-D-alanine ligase: murF.
- UDP-N-acetylmuramoyl-L-alanyl-D-glutamyl-6-carboxy-L-lysyl-D-alanyl-D-alanine + di-trans,poly-cis-Undecaprenyl phosphate => Undecaprenyl-diphospho-N-acetylmuramoyl-L-alanyl-D-glutamyl-meso-2,6-diaminopimeloyl-D-alanyl-D-alanine. UDP-N-acetylmuramoyl-L-alanyl-D-glutamyl-6-carboxy-L-lysyl-D-alanyl-D-alanine + di-trans,poly-cis-Undecaprenyl phosphate <=> UMP + Undecaprenyl-diphospho-N-acetylmuramoyl-L-alanyl-D-glutamyl-meso-2,6-diaminopimeloyl-D-alanyl-D-alanine (R05630, EC 2.7.8.13). Catalysed by phospho-N-acetylmuramoyl-pentapeptide-transferase: mraY.
- Undecaprenyl-diphospho-N-acetylmuramoyl-L-alanyl-D-glutamyl-meso-2,6-diaminopimeloyl-D-alanyl-D-alanine => Undecaprenyl-diphospho-N-acetylmuramoyl-(N-acetylglucosamine)-L-alanyl-D-glutamyl-meso-2,6-diaminopimeloyl-D-alanyl-D-alanine. Undecaprenyl-diphospho-N-acetylmuramoyl-L-alanyl-D-glutamyl-meso-2,6-diaminopimeloyl-D-alanyl-D-alanine + UDP-N-acetyl-alpha-D-glucosamine <=> Undecaprenyl-diphospho-N-acetylmuramoyl-(N-acetylglucosamine)-L-alanyl-D-glutamyl-meso-2,6-diaminopimeloyl-D-alanyl-D-alanine + UDP (R05032, EC 2.4.1.227). Catalysed by UDP-N-acetylglucosamine--N-acetylmuramyl-(pentapeptide) pyrophosphoryl-undecaprenol N-acetylglucosamine transferase: murG2, murG1.
- UDP-N-acetyl-3-(1-carboxyvinyl)-D-glucosamine => UDP-N-acetylmuramate. UDP-N-acetylmuramate + NADP+ <=> UDP-N-acetyl-3-(1-carboxyvinyl)-D-glucosamine + NADPH + H+ (R03192, EC 1.3.1.98). Catalysed by UDP-N-acetylmuramate dehydrogenase: murB1, murB2.
- D-Alanine <=> D-Alanyl-D-alanine. ATP + 2 D-Alanine <=> ADP + Orthophosphate + D-Alanyl-D-alanine (R01150, EC 6.3.2.4). Catalysed by D-alanine-D-alanine ligase: ddlB (GBAA_2610).
- di-trans,poly-cis-Undecaprenol => di-trans,poly-cis-Undecaprenyl phosphate. ATP + di-trans,poly-cis-Undecaprenol <=> ADP + di-trans,poly-cis-Undecaprenyl phosphate (R05626, EC 2.7.1.66). Catalysed by undecaprenol kinase: dgkA (GBAA_4526).
- trans,trans-Farnesyl diphosphate => di-trans,poly-cis-Undecaprenyl diphosphate. trans,trans-Farnesyl diphosphate + 8 Isopentenyl diphosphate <=> di-trans,poly-cis-Undecaprenyl diphosphate + 8 Diphosphate (R06447, EC 2.5.1.31). Catalysed by undecaprenyl diphosphate synthase: uppS (GBAA_3961).
- di-trans,poly-cis-Undecaprenyl diphosphate => di-trans,poly-cis-Undecaprenyl phosphate. di-trans,poly-cis-Undecaprenyl diphosphate + H2O <=> di-trans,poly-cis-Undecaprenyl phosphate + Orthophosphate (R05627, EC 3.6.1.27). Catalysed by undecaprenyl-diphosphatase: bacA2 (GBAA_1403), bacA1 (GBAA_0283), GBAA_0683; undecaprenyl-diphosphatase: GBAA_5011, GBAA_2508.

[Other genes on the map]
- GBAA_2345: penicillin-binding protein 1A [K05366; EC 2.4.99.28, 3.4.16.4]
- GBAA_1572: penicillin-binding protein [K05366; EC 2.4.99.28, 3.4.16.4]
- GBAA_1474: penicillin-binding protein [K12555; EC 2.4.99.28, 3.4.16.4]
- pbpF (GBAA_1069): penicillin-binding protein 1 [K12555; EC 2.4.99.28, 3.4.16.4]
- GBAA_5623: penicillin-binding protein [K21464; EC 2.4.99.28, 3.4.16.4]
- GBAA_4055: penicillin-binding protein [K08724]
- GBAA_4054: sporulation specific penicillin-binding protein [K08384]
- GBAA_4497: penicillin-binding protein [K21465]
- GBAA_2637: penicillin-binding protein [K21465]
- dacF (GBAA_4297): serine-type D-Ala-D-Ala carboxypeptidase DacF [K07258; EC 3.4.16.4]
- dacA (GBAA_0009): serine-type D-Ala-D-Ala carboxypeptidase DacA [K07258; EC 3.4.16.4]
- GBAA_1490: D-alanyl-D-alanine carboxypeptidase family protein [K07258; EC 3.4.16.4]
- GBAA_5639: putative D-alanyl-D-alanine carboxypeptidase [K07258; EC 3.4.16.4]
- GBAA_2559: D-alanyl-D-alanine carboxypeptidase family protein [K07258; EC 3.4.16.4]
- GBAA_1950: D-alanyl-D-alanine carboxypeptidase family protein [K07258; EC 3.4.16.4]
- GBAA_1286: D-alanyl-D-alanine carboxypeptidase family protein [K07258; EC 3.4.16.4]
- GBAA_5252: D-alanyl-D-alanine carboxypeptidase family protein [K07258; EC 3.4.16.4]
- GBAA_5104: D-alanyl-D-alanine carboxypeptidase family protein [K07260; EC 3.4.17.14]
- GBAA_4750: D-alanyl-D-alanine carboxypeptidase family protein [K07260; EC 3.4.17.14]
- GBAA_2526: D-alanyl-D-alanine carboxypeptidase family protein [K07260; EC 3.4.17.14]
- GBAA_2070: D-alanyl-D-alanine carboxypeptidase family protein [K07260; EC 3.4.17.14]

This pathway is Peptidoglycan biosynthesis - Bacillus anthracis Ames Ancestor.
KEGG pathway bar00550
Class: Metabolism > Glycan biosynthesis and metabolism
